One subsystem of GCF_902652195.1 (pascalaldo/bigg_models_data), a genome-scale metabolic model of an organism or community that the file does not name: 3 reactions and 2 genes.
The model file names no subsystems; reactions are grouped by the subsystem or pathway that their identifiers have in BiGG, VMH, KEGG or MetaCyc, so a group may be only a fragment of its pathway.

1. L-aspartate oxidase, EC 1.4.1.21
   L-Aspartate + Nicotinamide adenine dinucleotide => 2 H+ + Iminoaspartate + Nicotinamide adenine dinucleotide - reduced  (cytosol)
   Genes: CLOINNGCF_902652195_11420

2. L-aspartate oxidase, EC 1.4.1.21
   L-Aspartate + Nicotinamide adenine dinucleotide phosphate => 2 H+ + Iminoaspartate + Nicotinamide adenine dinucleotide phosphate - reduced  (cytosol)
   Genes: CLOINNGCF_902652195_11420

3. NAPRTase (rev), EC 2.4.2.11
   H+ + Nicotinate + 5-Phospho-alpha-D-ribose 1-diphosphate <=> Nicotinate D-ribonucleotide + Diphosphate  (cytosol)
   Genes: CLOINNGCF_902652195_08590

Genes: CLOINNGCF_902652195_11420, CLOINNGCF_902652195_08590

Subsystem: Nicotinate and nicotinamide metabolism